Sulfur metabolism - Helicobacter pylori SouthAfrica20
KEGG pathway hpys00920
Organism: Helicobacter pylori SouthAfrica20 (Prokaryotes > Bacteria > Campylobacterota > Helicobacter)
Projected from a reference pathway through KEGG orthologs, so not all of it need apply to this organism.
Class: Metabolism > Energy metabolism

Sulfur is an essential element for life and the metabolism of organic sulfur compounds plays an important role in the global sulfur cycle. Sulfur occurs in various oxidation states ranging from +6 in sulfate to -2 in sulfide (H2S). Sulfate reduction can occur in both an energy consuming assimilatory pathway and an energy producing dissimilatory pathway. The assimilatory pathway, which is found in a wide range of organisms, produces reduced sulfur compounds for the biosynthesis of S-containing amino acids and does not lead to direct excretion of sulfide. In the dissimilatory pathway, which is restricted to obligatory anaerobic bacterial and archaeal lineages, sulfate (or sulfur) is the terminal electron acceptor of the respiratory chain producing large quantities of inorganic sulfide. Both pathways start from the activation of sulfate by reaction with ATP to form adenylyl sulfate (APS). In the assimilatory pathway APS is converted to 3'-phosphoadenylyl sulfate (PAPS) and then reduced to sulfite, and sulfite is further reduced to sulfide by the assimilatory sulfite reductase. In the dissimilatory pathway APS is directly reduced to sulfite, and sulfite is further reduced to sulfide by the dissimilatory sulfite reductase. The capacity for oxidation of sulfur is quite widespread among bacteria and archaea, comprising phototrophs and chemolithoautotrophs. The SOX (sulfur-oxidation) system is a well-known sulfur oxidation pathway and is found in both photosynthetic and non-photosynthetic sulfur-oxidizing bacteria. Green sulfur bacteria and purple sulfur bacteria carry out anoxygenic photosynthesis with reduced sulfur compounds such as sulfide and elemental sulfur, as well as thiosulfate (in some species with the SOX system), as the electron donor for photoautotrophic growth. In some chemolithoautotrophic sulfur oxidizers (such as Thiobacillus denitrificans), it has been suggested that dissimilatory sulfur reduction enzymes operate in the reverse direction, forming a sulfur oxidation pathway from sulfite to APS and then to sulfate.

Cysteine biosynthesis, serine => cysteine (module M00021, complete in this genome):
1) L-Serine => O-Acetyl-L-serine. L-Serine + Acetyl-CoA <=> O-Acetyl-L-serine + CoA (R00586, EC 2.3.1.30). Catalysed by serine O-acetyltransferase: cysE (HPSA20_1453).
2) O-Acetyl-L-serine + Hydrogen sulfide => L-Cysteine. O-Acetyl-L-serine + Hydrogen sulfide <=> L-Cysteine + Acetate (R00897, EC 2.5.1.47). Catalysed by cysteine synthase: HPSA20_0125.

Modules complete in this genome:
  Cysteine biosynthesis, serine => cysteine (M00021)
